# Nitrogen cycle - Nostoc sp. PCC 7524
KEGG pathway nop01310
Organism: Nostoc sp. PCC 7524 (Prokaryotes > Bacteria > Cyanobacteriota > Nostoc)
The steps and any description are KEGG's general ones. This genome's genes are matched to them by orthology.
Class: Pathway map

[Assimilatory nitrate reduction, nitrate => ammonia (module M00531, complete in this genome)]
1) Nitrate => Nitrite. Nitrite + H2O + 2 Oxidized ferredoxin <=> Nitrate + 2 Reduced ferredoxin (R00791, EC 1.7.7.2). Catalysed by ferredoxin-nitrate reductase: Nos7524_4338.
2) Nitrite => Ammonia. Ammonia + 2 H2O + 6 Oxidized ferredoxin <=> Nitrite + 6 Reduced ferredoxin + 6 H+ (R00790, EC 1.7.7.1). Catalysed by ferredoxin-nitrite reductase: Nos7524_1864, Nos7524_4343.

[Further reactions]
Nitrogen => Ammonia. 16 ATP + Nitrogen + 8 Reduced ferredoxin + 8 H+ + 16 H2O <=> 16 Orthophosphate + 16 ADP + 8 Oxidized ferredoxin + 2 Ammonia + Hydrogen (R05185, EC 1.18.6.1). Catalysed by nitrogenase molybdenum-iron protein alpha chain: Nos7524_1229; nitrogenase iron protein NifH: Nos7524_5546.

[Modules complete in this genome]
Assimilatory nitrate reduction, nitrate => ammonia (M00531)
